De Novo Triacylglycerol Biosynthesis TG(19:0/i-22:0/i-16:0) (SMP0033564, PW034466)

Organism: Homo sapiens
Category: Metabolic

Description
A triglyceride (TG, triacylglycerol, TAG, or triacylglyceride) is an ester derived from glycerol and three fatty acids. Triglycerides are the main constituents of body fat in humans and other animals, as well as vegetable fat. They are also present in the blood to enable the bidirectional transference of adipose fat and blood glucose from the liver, and are a major component of human skin oils. (Wikipedia) De novo biosynthesis of triglycerides is also known as the phosphatidic acid pathway, and it is mainly associated with the liver and adipose tissue. All membrane-localized enzymes are coloured dark green in the image. First, dihydroxyacetone phosphate (or glycerone phosphate) from glycolysis is used by the cytosolic enzyme glycerol-3-phosphate dehydrogenase [NAD(+)] to synthesize sn-glycerol 3-phosphate. Second, the mitochondrial outer membrane enzyme glycerol-3-phosphate acyltransferase esterifies an acyl-group to the sn-1 position of sn-glycerol 3-phosphate to form 1-acyl-sn-glycerol 3-phosphate (lysophosphatidic acid or LPA). The next three steps are localized to the endoplasmic reticulum membrane. The enzyme 1-acyl-sn-glycerol-3-phosphate acyltransferase converts LPA into phosphatidic acid (1,2-diacyl-sn-glycerol 3-phosphate) by esterifying an acyl-group to the sn-2 position of the glycerol backbone. Next, magnesium-dependent phosphatidate phosphatase catalyzes the conversion of phosphatidic acid into diacylglycerol. Last, the enzyme diacylglycerol O-acyltransferase synthesizes triacylglycerol from diacylglycerol and a fatty acyl-CoA.

Proteins
Glycerol-3-phosphate acyltransferase 1, mitochondrial (GPAM, Q9HCL2); Glycerol-3-phosphate dehydrogenase [NAD(+)], cytoplasmic (GPD1, P21695); 1-acyl-sn-glycerol-3-phosphate acyltransferase alpha (AGPAT1, Q99943); Diacylglycerol O-acyltransferase 1 (DGAT1, O75907); Phosphatidate phosphatase LPIN1 (LPIN1, Q14693)

Metabolites
Coenzyme A; DG(19:0/i-22:0/0:0); Dihydroxyacetone phosphate; Glycerol 3-phosphate; Hydrogen Ion; Isodocosanoyl-CoA; Isohexadecanoyl-CoA; LPA(19:0/0:0); NAD; NADH; Nonadecanoyl-CoA; PA(19:0/i-22:0); Phosphate; TG(19:0/i-22:0/i-16:0); Water

Reactions
1. NADH + Dihydroxyacetone phosphate + Hydrogen Ion => NAD + Glycerol 3-phosphate; catalyst: Glycerol-3-phosphate dehydrogenase [NAD(+)], cytoplasmic (GPD1)
2. Nonadecanoyl-CoA + Glycerol 3-phosphate => Coenzyme A + LPA(19:0/0:0); catalyst: Glycerol-3-phosphate acyltransferase 1, mitochondrial (GPAM)
3. Isodocosanoyl-CoA + LPA(19:0/0:0) => Coenzyme A + PA(19:0/i-22:0); catalyst: 1-acyl-sn-glycerol-3-phosphate acyltransferase alpha (AGPAT1)
4. PA(19:0/i-22:0) + Water => DG(19:0/i-22:0/0:0) + Phosphate; catalyst: Phosphatidate phosphatase LPIN1 (LPIN1)
5. Isohexadecanoyl-CoA + DG(19:0/i-22:0/0:0) => Coenzyme A + TG(19:0/i-22:0/i-16:0); catalyst: Diacylglycerol O-acyltransferase 1 (DGAT1)

Linked pathways
Glycolysis via Dihydroxyacetone phosphate

References
PMID 18238778, PMID 21873652, PMID 16214399, PMID 8944226, PMID 24549054, PMID 7772607, PMID 14702039, PMID 17974005